Phospholipid Biosynthesis CL(14:0/16:1(9Z)/16:1(9Z)/18:0) (PW758425)

Organism: Escherichia coli
Category: Metabolic

Description:
Phospholipids are membrane components in E. coli. The major phospholipids of E. coli are phosphatidylethanolamine, phosphatidylglycerol and cardiolipin. All phospholipids contain sn-glycerol-3-phosphate esterified with fatty acids at the sn-1 and sn-2 positions. The reaction starts from a glycerone phosphate (dihydroxyacetone phosphate) produced in glycolysis. The glycerone phosphate is transformed to a sn-glycerol 3-phosphate (glycerol 3 phosphate) by NADPH driven glycerol-3-phosphate dehydrogenase. Sn-glycerol 3-phosphate is transformed to a 1-acyl-sn-glycerol 3-phosphate(1-oleyl-2-lyso-phosphatidate , 1-palmitoylglycerol 3-phosphate , 1-stearoyl-sn-glycerol 3-phosphate). This can be achieve by a sn-glycerol-3-phosphate 1-0-acyltransferase that interacts either with a long-chain acyl-CoA or with an acyl-[acp]. The 1-acyl-sn-glycerol 3-phosphate is transformed into a 1,2-diacyl-sn-glycerol 3-phosphate through a 1-acylglycerol-3-phosphate O-acyltransferase. This compound is then converted into a CPD-diacylglycerol through a CTP (phosphatidate cytididyltransferase. CPD-diacylglycerol can be transformed either to a L-1-phosphatidylserine or a L-1-phosphatidylglycerol-phosphate through a phosphatidylserine synthase or a phosphatidylglycerophosphate synthase respectively. The L-1-phosphatidylserine transforms into L-1-phosphatidylethanolamine through a phosphatidylserine decarboxylase, o the other hand L-1-phosphatidylglycerol-phosphate gets transformed into a L-1-phosphatidyl-glycerol through a phosphatidylglycerophosphatase. These 2 products combines produce a cardiolipin and a ethanolamine. The L-1 phosphatidyl-glycerol can also interact with cardiolipin synthase resulting in a glycerol and a cardiolipin.

References:
PMID 26443744